One subsystem of SRR9220674.asm1 (Gibbons-Lab/2021_microbiome_course_data), a genome-scale metabolic model of an organism or community that the file does not name: 10 reactions and 8 genes.
The model file names no subsystems; reactions are grouped by the subsystem or pathway that their identifiers have in BiGG, VMH, KEGG or MetaCyc, so a group may be only a fragment of its pathway.

1. DGTP:pyruvate 2-O-phosphotransferase, cytosol, EC 2.7.1.40
   DGDP + H+ + Phosphoenolpyruvate => DGTP + Pyruvate  (cytosol)
   Genes: k141_53_71
   Rhea 30791, 30792; KEGG R01858; MetaNetX MNXR95613

2. AP3S
   ADP + ATP + 4 H+ => P1,P3-Bis(5-adenosyl) triphosphate + Diphosphate  (cytosol)
   Genes: k141_46_1

3. TPHAP
   H2O + P1,P3-Bis(5-adenosyl) triphosphate => ADP + AMP + 5 H+  (cytosol)

4. Deoxyguanosine kinase, EC 2.7.1.113, 2.7.1.145, 2.7.1.74
   ATP + Deoxyguanosine => ADP + DGMP + H+  (cytosol)
   Genes: k141_63_132
   Rhea 19201, 19202; KEGG R01967; MetaNetX MNXR97323

5. GDPDPKE
   ATP + GTP + 6 H+ => AMP + PppGpp  (cytosol)
   Genes: k141_32_8

6. GDTPR
   H2O + PppGpp => 8 H+ + Phosphate + Guanosine 3',5'-bis(diphosphate)  (cytosol)
   Genes: k141_74_19

7. PPGPPDPE
   H2O + PppGpp => GTP + 7 H+ + Diphosphate  (cytosol)
   Genes: k141_32_8

8. Ribosylpyrimidine nucleosidase, EC 3.2.2.1, 3.2.2.8
   Guanosine + H2O => Guanine + D-Ribose  (cytosol)
   Genes: k141_33_1
   Rhea 30771, 30772; KEGG R01677; MetaNetX MNXR100392

9. Nucleoside diphosphate kinase  ATPIDP, EC 2.7.4.6
   ATP + IDP <=> ADP + ITP  (cytosol)
   Genes: k141_44_8 or k141_70_35
   Rhea 30347, 30348; KEGG R00722; MetaNetX MNXR101941

10. DATP:pyruvate O2-phosphotransferase Purine metabolism EC:2.7.1.40
   DADP + H+ + Phosphoenolpyruvate => DATP + Pyruvate  (cytosol)
   Genes: k141_53_71
   Rhea 30727, 30728; KEGG R01138; MetaNetX MNXR97145

Subsystem: Purine metabolism